Embden-Meyerhoff-Parnas Pathway in Saccharomyces cerevisiae
Subsystem of A. niger genome-scale model (spabinger/memosys), a genome-scale metabolic model of Saccharomyces cerevisiae. It holds 17 reactions.

1. Hexokinase (hxk), EC 2.7.1.1
   ATP + alpha-D-Glucose => ADP + alpha-D-Glucose 6-phosphate  (cytoplasm)

2. Glucose-6-phosphate isomerase, EC 5.3.1.9
   alpha-D-Glucose 6-phosphate <=> beta-D-Fructose 6-phosphate  (cytoplasm)

3. Glucose-6-phosphate isomerase, EC 5.3.1.9
   beta-D-Glucose 6-phosphate <=> beta-D-Fructose 6-phosphate  (cytoplasm)

4. 6-phosphofructokinase (Phosphofructokinase I, pfkA), EC 2.7.1.11
   ATP + beta-D-Fructose 6-phosphate => ADP + beta-D-Fructose 1,6-bisphosphate  (cytoplasm)

5. Fructose-2,6-bisphosphatase, EC 3.1.3.11
   beta-D-Fructose 1,6-bisphosphate + H2O => beta-D-Fructose 6-phosphate + Orthophosphate  (cytoplasm)

6. Fructose-bisphosphate aldolase, EC 4.1.2.13
   beta-D-Fructose 1,6-bisphosphate <=> D-Glyceraldehyde 3-phosphate + Glycerone phosphate (DHAP)  (cytoplasm)

7. Triosephosphate isomerase (tpiA), EC 5.3.1.1
   Glycerone phosphate (DHAP) <=> D-Glyceraldehyde 3-phosphate  (cytoplasm)

8. Glyceraldehyde 3-phosphate dehydrogenase (gpdA), EC 1.2.1.12
   NAD+ + Orthophosphate + D-Glyceraldehyde 3-phosphate <=> 1,3-Bisphospho-D-glycerate + NADH  (cytoplasm)

9. Phosphoglycerate kinase, EC 2.7.2.3
   1,3-Bisphospho-D-glycerate + ADP <=> 3-Phospho-D-glycerate + ATP  (cytoplasm)

10. Phosphoglycerate mutase, EC 5.4.2.1
   3-Phospho-D-glycerate <=> 2-Phospho-D-glycerate  (cytoplasm)

11. Phosphopyruvate hydratase (enolase), EC 4.2.1.11
   2-Phospho-D-glycerate <=> H2O + Phosphoenolpyruvate  (cytoplasm)

12. Pyruvate kinase (pkiA), EC 2.7.1.40
   ADP + Phosphoenolpyruvate => ATP + Pyruvate  (cytoplasm)

13. Pyruvate carboxylase (pyc), EC 6.4.1.1
   ATP + CO2 + H2O + Pyruvate => ADP + Oxaloacetate + Orthophosphate  (cytoplasm)

14. Phosphoenolpyruvate carboxykinase (ATP), EC 4.1.1.49
   ATP + Oxaloacetate => ADP + CO2 + Phosphoenolpyruvate  (cytoplasm)

15. Glucose-6-phosphate isomerase, EC 5.3.1.9
   alpha-D-Glucose 6-phosphate <=> beta-D-Glucose 6-phosphate  (cytoplasm)

16. Glucokinase (glkA), EC 2.7.1.2
   ATP + beta-D-Glucose => ADP + beta-D-Glucose 6-phosphate  (cytoplasm)

17. Pyruvate carboxylase, EC 6.4.1.1
   ATP + CO2 + H2O + Pyruvate => ADP + Oxaloacetate + Orthophosphate  (mitochondrion)